Reactions with no subsystem in an organism or community that the file does not name (part 3 of 3)
Subsystem of PnecC-FNE-F8 (celawson87/reverseEcology), a genome-scale metabolic model of an organism or community that the file does not name. It holds 322 reactions and 113 genes.

219. 13-methyl-tetra-decanoyl-ACP:malonyl-[acyl-carrier-protein] C-acyltransferase (decarboxylating) (rxn05404_c), EC 2.3.1.0
   H+ + Malonyl-acyl-carrierprotein- + 13-methyl-tetra-decanoyl-ACP → CO2 + ACP + 15-methyl-3-oxo-hexa-decanoyl-ACP  (cytosol)
   Genes: PnecC-FNE-F8_CDS_3549 and PnecC-FNE-F8_CDS_3545

220. 15-methyl-3-oxo-hexa-decanoyl-ACP:NADP+ oxidoreductase (rxn05405_c), EC 1.1.1.0
   NADPH + H+ + 15-methyl-3-oxo-hexa-decanoyl-ACP ⇌ NADP + 15-methyl-3-hydroxy-hexa-decanoyl-ACP  (cytosol)
   Genes: PnecC-FNE-F8_CDS_3854 or PnecC-FNE-F8_CDS_3547 or PnecC-FNE-F8_CDS_2795 or PnecC-FNE-F8_CDS_4512

221. 6-methyl-trans-oct-2-enoyl-ACP:NAD+ oxidoreductase (A-specific) (rxn05434_c), EC 1.3.1.0
   NADH + H+ + 6-methyl-trans-oct-2-enoyl-ACP → NAD + 6-methyl-octanoyl-ACP  (cytosol)
   Genes: PnecC-FNE-F8_CDS_3761

222. 6-methyl-octanoyl-ACP:malonyl-[acyl-carrier-protein] C-acyltransferase (decarboxylating) (rxn05367_c), EC 2.3.1.0
   H+ + Malonyl-acyl-carrierprotein- + 6-methyl-octanoyl-ACP → CO2 + ACP + 8-methyl-3-oxo-decanoyl-ACP  (cytosol)
   Genes: PnecC-FNE-F8_CDS_3549 and PnecC-FNE-F8_CDS_3545

223. 8-methyl-3-oxo-decanoyl-ACP:NADP+ oxidoreductase (rxn05368_c), EC 1.1.1.0
   NADPH + H+ + 8-methyl-3-oxo-decanoyl-ACP ⇌ NADP + 8-methyl-3-hydroxy-decanoyl-ACP  (cytosol)
   Genes: PnecC-FNE-F8_CDS_3854 or PnecC-FNE-F8_CDS_3547 or PnecC-FNE-F8_CDS_2795 or PnecC-FNE-F8_CDS_4512

224. succinate dehyrdogenase (rxn10126_c)
   FADH2 + Ubiquinone-8 → FAD + Ubiquinol-8  (cytosol)
   Genes: ((PnecC-FNE-F8_CDS_4650 or PnecC-FNE-F8_CDS_2475 or PnecC-FNE-F8_CDS_3459) and (PnecC-FNE-F8_CDS_3454 or PnecC-FNE-F8_CDS_4649 or PnecC-FNE-F8_CDS_2476)) or PnecC-FNE-F8_CDS_2478 or PnecC-FNE-F8_CDS_2477

225. 10-methyl-trans-dodec-2-enoyl-ACP:NAD+ oxidoreductase (A-specific) (rxn05436_c), EC 1.3.1.0
   NADH + H+ + 10-methyl-trans-dodec-2-enoyl-ACP → NAD + 10-methyl-dodecanoyl-ACP  (cytosol)
   Genes: PnecC-FNE-F8_CDS_3761

226. 10-methyl-dodecanoyl-ACP:malonyl-[acyl-carrier-protein] C-acyltransferase (decarboxylating) (rxn05375_c), EC 2.3.1.0
   H+ + Malonyl-acyl-carrierprotein- + 10-methyl-dodecanoyl-ACP → CO2 + ACP + 12-methyl-3-oxo-tetra-decanoyl-ACP  (cytosol)
   Genes: PnecC-FNE-F8_CDS_3549 and PnecC-FNE-F8_CDS_3545

227. 12-methyl-3-oxo-tetra-decanoyl-ACP:NADP+ oxidoreductase (rxn05376_c), EC 1.1.1.0
   NADPH + H+ + 12-methyl-3-oxo-tetra-decanoyl-ACP ⇌ NADP + 12-methyl-3-hydroxy-tetra-decanoyl-ACP  (cytosol)
   Genes: PnecC-FNE-F8_CDS_3854 or PnecC-FNE-F8_CDS_3547 or PnecC-FNE-F8_CDS_2795 or PnecC-FNE-F8_CDS_4512

228. NADPH:protein-disulfide oxidoreductase (rxn06526_c), EC 1.8.1.8
   NADP + Protein dithiol ⇌ NADPH + H+ + Protein disulfide  (cytosol)
   Genes: PnecC-FNE-F8_CDS_3170

229. 2-Acetolactate methylmutase (rxn02187_c), EC 5.4.99.3
   ALCTT ⇌ 2-Oxo-3-hydroxyisovalerate  (cytosol)
   Genes: PnecC-FNE-F8_CDS_2609

230. PPTT (rxn03892_c), EC 2.5.1.-, 2.5.1.33
   Isopentenyldiphosphate + pendp → PPi + all-trans-Hexaprenyl diphosphate  (cytosol)
   Genes: PnecC-FNE-F8_CDS_3020

231. trans-hexaprenyltranstransferase (rxn03891_c), EC 2.5.1.-, 2.5.1.30
   Isopentenyldiphosphate + all-trans-Hexaprenyl diphosphate → PPi + all-trans-Heptaprenyl diphosphate  (cytosol)
   Genes: PnecC-FNE-F8_CDS_3020

232. rxn12008 (rxn12008_c), EC 2.5.1.-
   Isopentenyldiphosphate + all-trans-Heptaprenyl diphosphate → PPi + Farnesylfarnesylgeraniol  (cytosol)
   Genes: PnecC-FNE-F8_CDS_3020

233. 2-octaprenyl-6-methoxyphenol hydroxylase (rxn12224_c)
   O2 + 2-Octaprenyl-6-methoxyphenol → H2O + 2-Octaprenyl-6-methoxy-1,4-benzoquinone  (cytosol)
   Genes: PnecC-FNE-F8_CDS_4066

234. heptosyltransferase III (LPS core synthesis) (rxn08712_c)
   ADP-L-glycero-D-manno-heptose + phospho-heptosyl-heptosyl-kdo2-lipidA ⇌ ADP + heptosyl-phospho-heptosyl-heptosyl-kdo2-lipidA  (cytosol)
   Genes: PnecC-FNE-F8_CDS_3600

235. isohexadecanoyl-lipoteichoic acid synthesis (n=24), linked, N-acetylglucosamine substituted (rxn10315_c), EC 2.7.8.-
   24 UDP-N-acetylglucosamine + Isohexadecanoyllipoteichoic acid (n=24), linked, unsubstituted ⇌ 24 UDP + Isohexadecanoyllipoteichoic acid (n=24), linked, N-acetyl-D-glucosamine  (cytosol)
   Genes: PnecC-FNE-F8_CDS_2915

236. stearoyl-lipoteichoic acid synthesis (n=24), linked, N-acetylglucosamine substituted (rxn10309_c), EC 2.7.8.-
   24 UDP-N-acetylglucosamine + Stearoyllipoteichoic acid (n=24), linked, unsubstituted ⇌ 24 UDP + Stearoyllipoteichoic acid (n=24), linked, N-acetyl-D-glucosamine  (cytosol)
   Genes: PnecC-FNE-F8_CDS_2915

237. FACOAL160(ISO) (rxn05250_c), EC 6.2.1.3
   ATP + CoA + H+ + fa6 → PPi + AMP + fa6coa  (cytosol)
   Genes: PnecC-FNE-F8_CDS_2750 or PnecC-FNE-F8_CDS_3626 or PnecC-FNE-F8_CDS_2736 or PnecC-FNE-F8_CDS_2772

238. 7-methyl-trans-oct-2-enoyl-ACP:NAD+ oxidoreductase (A-specific) (rxn05440_c), EC 1.3.1.0
   NADH + H+ + 7-methyl-trans-oct-2-enoyl-ACP → NAD + 7-methyl-octanoyl-ACP  (cytosol)
   Genes: PnecC-FNE-F8_CDS_3761

239. 7-methyl-octanoyl-ACP:malonyl-[acyl-carrier-protein] C-acyltransferase (decarboxylating) (rxn05392_c), EC 2.3.1.0
   H+ + Malonyl-acyl-carrierprotein- + 7-methyl-octanoyl-ACP → CO2 + ACP + 9-methyl-3-oxo-decanoyl-ACP  (cytosol)
   Genes: PnecC-FNE-F8_CDS_3549 and PnecC-FNE-F8_CDS_3545

240. 9-methyl-3-oxo-decanoyl-ACP:NADP+ oxidoreductase (rxn05393_c), EC 1.1.1.0
   NADPH + H+ + 9-methyl-3-oxo-decanoyl-ACP ⇌ NADP + 9-methyl-3-hydroxy-decanoyl-ACP  (cytosol)
   Genes: PnecC-FNE-F8_CDS_3854 or PnecC-FNE-F8_CDS_3547 or PnecC-FNE-F8_CDS_2795 or PnecC-FNE-F8_CDS_4512

241. 15-methyl-trans-hexa-dec-2-enoyl-ACP:NAD+ oxidoreductase (A-specific) (rxn05444_c), EC 1.3.1.0
   NADH + H+ + 15-methyl-trans-hexa-dec-2-enoyl-ACP → NAD + 15-methyl-hexa-decanoyl-ACP  (cytosol)
   Genes: PnecC-FNE-F8_CDS_3761

242. Dihydrolipoamide:NAD+ oxidoreductase (rxn01241_c), EC 1.8.1.4
   NAD + Dihydrolipoamide ⇌ NADH + H+ + Lipoamide  (cytosol)
   Genes: PnecC-FNE-F8_CDS_2691 or PnecC-FNE-F8_CDS_2501

243. tricarballylate dehydrogenase (rxn12500_c)
   Ubiquinone-8 + tricarballylate ⇌ cis-Aconitate + Ubiquinol-8  (cytosol)
   Genes: PnecC-FNE-F8_CDS_3321 and PnecC-FNE-F8_CDS_3322

244. 4-methyl-trans-hex-2-enoyl-ACP:NAD+ oxidoreductase (A-specific) (rxn05433_c), EC 1.3.1.0
   NADH + H+ + 4-methyl-trans-hex-2-enoyl-ACP → NAD + 4-methyl-hexanoyl-ACP  (cytosol)
   Genes: PnecC-FNE-F8_CDS_3761

245. 4-methyl-hexanoyl-ACP:malonyl-[acyl-carrier-protein] C-acyltransferase (decarboxylating) (rxn05363_c), EC 2.3.1.0
   H+ + Malonyl-acyl-carrierprotein- + 4-methyl-hexanoyl-ACP → CO2 + ACP + 6-methyl-3-oxo-octanoyl-ACP  (cytosol)
   Genes: PnecC-FNE-F8_CDS_3549 and PnecC-FNE-F8_CDS_3545

246. 6-methyl-3-oxo-octanoyl-ACP:NADP+ oxidoreductase (rxn05364_c), EC 1.1.1.0
   NADPH + H+ + 6-methyl-3-oxo-octanoyl-ACP ⇌ NADP + 6-methyl-3-hydroxy-octanoyl-ACP  (cytosol)
   Genes: PnecC-FNE-F8_CDS_3854 or PnecC-FNE-F8_CDS_3547 or PnecC-FNE-F8_CDS_2795 or PnecC-FNE-F8_CDS_4512

247. Sulfate adenyltransferase (rxn09240_c)
   H2O + ATP + GTP + Sulfate ⇌ Phosphate + PPi + GDP + APS  (cytosol)
   Genes: PnecC-FNE-F8_CDS_3444 and PnecC-FNE-F8_CDS_3445

248. APSPTi (rxn05256_c), EC 1.8.4.10
   APS + trdrd → AMP + Sulfite + trdox  (cytosol)
   Genes: PnecC-FNE-F8_CDS_3443 and PnecC-FNE-F8_CDS_3443

249. peptide-methionine:thioredoxin-disulfide S-oxidoreductase (rxn07438_c), EC 1.8.4.12
   H2O + trdox + Peptide-L-methionine ⇌ trdrd + Peptide-L-methionine (R)-S-oxide  (cytosol)
   Genes: PnecC-FNE-F8_CDS_4689

250. cysteine synthase (Thiosulfate) (rxn05733_c), EC 2.5.1.47, 2.5.1.49
   H2S2O3 + O-Acetyl-L-serine + trdrd → Acetate + Sulfite + L-Cysteine + trdox  (cytosol)
   Genes: PnecC-FNE-F8_CDS_3428

251. hydrogen peroxide reductase (thioredoxin) (rxn09296_c), EC 1.11.1.-
   H2O2 + trdrd → 2 H2O + trdox  (cytosol)
   Genes: PnecC-FNE-F8_CDS_2449 or PnecC-FNE-F8_CDS_2574

252. 12-methyl-trans-tridec-2-enoyl-ACP:NAD+ oxidoreductase (A-specific) (rxn05449_c), EC 1.3.1.0
   NADH + H+ + 12-methyl-trans-tridec-2-enoyl-ACP → NAD + 12-methyl-tridecanoyl-ACP  (cytosol)
   Genes: PnecC-FNE-F8_CDS_3761

253. 12-methyl-tridecanoyl-ACP:malonyl-[acyl-carrier-protein] C-acyltransferase (decarboxylating) (rxn05429_c), EC 2.3.1.0
   H+ + Malonyl-acyl-carrierprotein- + 12-methyl-tridecanoyl-ACP → CO2 + ACP + 14-methyl-3-oxo-pentadecanoyl-ACP  (cytosol)
   Genes: PnecC-FNE-F8_CDS_3549 and PnecC-FNE-F8_CDS_3545

254. 14-methyl-3-oxo-pentadecanoyl-ACP:NADP+ oxidoreductase (rxn05430_c), EC 1.1.1.0
   NADPH + H+ + 14-methyl-3-oxo-pentadecanoyl-ACP ⇌ NADP + 14-methyl-3-hydroxy-pentadecanoyl-ACP  (cytosol)
   Genes: PnecC-FNE-F8_CDS_3854 or PnecC-FNE-F8_CDS_3547 or PnecC-FNE-F8_CDS_2795 or PnecC-FNE-F8_CDS_4512

255. Teichoic acid (glucose substituted) export (rxn10195_c), EC 3.6.3.40
   Prenol-45n teichoic acid-glucose substituted + Peptidoglycan polymer (n-1 subunits) ⇌ Undecaprenylphosphate + glycerol teichoic acid (n=45), linked, glucose substituted  (cytosol)
   Genes: PnecC-FNE-F8_CDS_2895 and unknown gene

256. Teichoic acid (unsubstituted) export (rxn10194_c), EC 3.6.3.40
   Prenol-45n teichoic acid + Peptidoglycan polymer (n-1 subunits) ⇌ Undecaprenylphosphate + glycerol teichoic acid (n=45), linked, unsubstituted  (cytosol)
   Genes: PnecC-FNE-F8_CDS_2895 and unknown gene

257. Teichoic acid (D-alanine substituted) export (rxn10196_c), EC 3.6.3.40
   Prenol-45n teichoic acid-alanine substituted + Peptidoglycan polymer (n-1 subunits) ⇌ Undecaprenylphosphate + glycerol teichoic acid (n=45), linked, D-ala substituted  (cytosol)
   Genes: PnecC-FNE-F8_CDS_2895 and unknown gene

258. FACOAL170(ISO) (rxn05252_c), EC 6.2.1.3
   ATP + CoA + H+ + fa11 → PPi + AMP + fa11coa  (cytosol)
   Genes: PnecC-FNE-F8_CDS_2750 or PnecC-FNE-F8_CDS_3626 or PnecC-FNE-F8_CDS_2736 or PnecC-FNE-F8_CDS_2772

259. citrate hydro-lyase (rxn00973_c), EC 4.2.1.3
   Citrate ⇌ Isocitrate  (cytosol)
   Genes: unknown gene and PnecC-FNE-F8_CDS_2997 and unknown genes

260. Biotin synthase (rxn08180_c), EC 2.8.1.6
   S-Adenosyl-L-methionine + S + Dethiobiotin → L-Methionine + H+ + BIOT + 5'-Deoxyadenosine  (cytosol)
   Genes: PnecC-FNE-F8_CDS_3057

261. 9-methyl-trans-dec-2-enoyl-ACP:NAD+ oxidoreductase (A-specific) (rxn05441_c), EC 1.3.1.0
   NADH + H+ + 9-methyl-trans-dec-2-enoyl-ACP → NAD + 9-methyl-decanoyl-ACP  (cytosol)
   Genes: PnecC-FNE-F8_CDS_3761

262. 9-methyl-decanoyl-ACP:malonyl-[acyl-carrier-protein] C-acyltransferase (decarboxylating) (rxn05396_c), EC 2.3.1.0
   H+ + Malonyl-acyl-carrierprotein- + 9-methyl-decanoyl-ACP → CO2 + ACP + 11-methyl-3-oxo-dodecanoyl-ACP  (cytosol)
   Genes: PnecC-FNE-F8_CDS_3549 and PnecC-FNE-F8_CDS_3545

263. 11-methyl-3-oxo-dodecanoyl-ACP:NADP+ oxidoreductase (rxn05397_c), EC 1.1.1.0
   NADPH + H+ + 11-methyl-3-oxo-dodecanoyl-ACP ⇌ NADP + 11-methyl-3-hydroxy-dodecanoyl-ACP  (cytosol)
   Genes: PnecC-FNE-F8_CDS_3854 or PnecC-FNE-F8_CDS_3547 or PnecC-FNE-F8_CDS_2795 or PnecC-FNE-F8_CDS_4512

264. L-Lactate dehydrogenase (ubiquinone) (rxn08792_c), EC 1.1.2.3
   L-Lactate + Ubiquinone-8 → Pyruvate + Ubiquinol-8  (cytosol)
   Genes: PnecC-FNE-F8_CDS_3324 or PnecC-FNE-F8_CDS_3981

265. rxn05938 (rxn05938_c), EC 1.2.7.1
   CO2 + Acetyl-CoA + H+ + Reducedferredoxin ⇌ CoA + Pyruvate + Oxidizedferredoxin  (cytosol)
   Genes: PnecC-FNE-F8_CDS_4736 or PnecC-FNE-F8_CDS_4737 or PnecC-FNE-F8_CDS_4738

266. 2-Acetolactate pyruvate-lyase (carboxylating) (rxn02185_c), EC 2.2.1.6
   TPP + ALCTT ⇌ Pyruvate + 2-Hydroxyethyl-ThPP  (cytosol)
   Genes: PnecC-FNE-F8_CDS_2611 and PnecC-FNE-F8_CDS_2610

267. (S)-2-Aceto-2-hydroxybutanoate pyruvate-lyase (carboxylating) (rxn03194_c), EC 2.2.1.6
   2-Oxobutyrate + 2-Hydroxyethyl-ThPP ⇌ TPP + 2-Aceto-2-hydroxybutanoate  (cytosol)
   Genes: PnecC-FNE-F8_CDS_2611 and PnecC-FNE-F8_CDS_2610

268. Ferredoxin:NADP+ oxidoreductase (rxn05937_c), EC 1.18.1.2
   NADP + H+ + Reducedferredoxin ⇌ NADPH + Oxidizedferredoxin  (cytosol)
   Genes: PnecC-FNE-F8_CDS_3430

269. 2-oxoglutarate synthase (rev) (rxn05939_c), EC 1.2.7.3
   CO2 + H+ + Succinyl-CoA + Reducedferredoxin ⇌ CoA + 2-Oxoglutarate + Oxidizedferredoxin  (cytosol)
   Genes: PnecC-FNE-F8_CDS_3995 or PnecC-FNE-F8_CDS_3994

270. 4-methyl-trans-pent-2-enoyl-ACP:NAD+ oxidoreductase (A-specific) (rxn05445_c), EC 1.3.1.0
   NADH + H+ + 4-methyl-trans-pent-2-enoyl-ACP → NAD + 4-methyl-pentanoyl-ACP  (cytosol)
   Genes: PnecC-FNE-F8_CDS_3761

271. 4-methyl-pentanoyl-ACP:malonyl-[acyl-carrier-protein] C-acyltransferase (decarboxylating) (rxn05413_c), EC 2.3.1.0
   H+ + Malonyl-acyl-carrierprotein- + 4-methyl-pentanoyl-ACP → CO2 + ACP + 6-methyl-3-oxo-heptanoyl-ACP  (cytosol)
   Genes: PnecC-FNE-F8_CDS_3549 and PnecC-FNE-F8_CDS_3545

272. 6-methyl-3-oxo-heptanoyl-ACP:NADP+ oxidoreductase (rxn05414_c), EC 1.1.1.0
   NADPH + H+ + 6-methyl-3-oxo-heptanoyl-ACP ⇌ NADP + 6-methyl-3-hydroxy-heptanoyl-ACP  (cytosol)
   Genes: PnecC-FNE-F8_CDS_3854 or PnecC-FNE-F8_CDS_3547 or PnecC-FNE-F8_CDS_2795 or PnecC-FNE-F8_CDS_4512

273. FACOAL140(ISO) (rxn05247_c), EC 6.2.1.3
   ATP + CoA + H+ + fa1 → PPi + AMP + fa1coa  (cytosol)
   Genes: PnecC-FNE-F8_CDS_2750 or PnecC-FNE-F8_CDS_3626 or PnecC-FNE-F8_CDS_2736 or PnecC-FNE-F8_CDS_2772

274. 6-methyl-trans-hept-2-enoyl-ACP:NAD+ oxidoreductase (A-specific) (rxn05446_c), EC 1.3.1.0
   NADH + H+ + 6-methyl-trans-hept-2-enoyl-ACP → NAD + 6-methyl-heptanoyl-ACP  (cytosol)
   Genes: PnecC-FNE-F8_CDS_3761

275. 6-methyl-heptanoyl-ACP:malonyl-[acyl-carrier-protein] C-acyltransferase (decarboxylating) (rxn05417_c), EC 2.3.1.0
   H+ + Malonyl-acyl-carrierprotein- + 6-methyl-heptanoyl-ACP → CO2 + ACP + 8-methyl-3-oxo-nonanoyl-ACP  (cytosol)
   Genes: PnecC-FNE-F8_CDS_3549 and PnecC-FNE-F8_CDS_3545

276. 8-methyl-3-oxo-nonanoyl-ACP:NADP+ oxidoreductase (rxn05418_c), EC 1.1.1.0
   NADPH + H+ + 8-methyl-3-oxo-nonanoyl-ACP ⇌ NADP + 8-methyl-3-hydroxy-nonanoyl-ACP  (cytosol)
   Genes: PnecC-FNE-F8_CDS_3854 or PnecC-FNE-F8_CDS_3547 or PnecC-FNE-F8_CDS_2795 or PnecC-FNE-F8_CDS_4512

277. 8-methyl-trans-dec-2-enoyl-ACP:NAD+ oxidoreductase (A-specific) (rxn05435_c), EC 1.3.1.0
   NADH + H+ + 8-methyl-trans-dec-2-enoyl-ACP → NAD + 8-methyl-decanoyl-ACP  (cytosol)
   Genes: PnecC-FNE-F8_CDS_3761

278. 8-methyl-decanoyl-ACP:malonyl-[acyl-carrier-protein] C-acyltransferase (decarboxylating) (rxn05371_c), EC 2.3.1.0
   H+ + Malonyl-acyl-carrierprotein- + 8-methyl-decanoyl-ACP → CO2 + ACP + 10-methyl-3-oxo-dodecanoyl-ACP  (cytosol)
   Genes: PnecC-FNE-F8_CDS_3549 and PnecC-FNE-F8_CDS_3545

279. 10-methyl-3-oxo-dodecanoyl-ACP:NADP+ oxidoreductase (rxn05372_c), EC 1.1.1.0
   NADPH + H+ + 10-methyl-3-oxo-dodecanoyl-ACP ⇌ NADP + 10-methyl-3-hydroxy-dodecanoyl-ACP  (cytosol)
   Genes: PnecC-FNE-F8_CDS_3854 or PnecC-FNE-F8_CDS_3547 or PnecC-FNE-F8_CDS_2795 or PnecC-FNE-F8_CDS_4512

280. MECDPDH (rxn05293_c)
   NADH + H+ + 2-C-methyl-D-erythritol2-4-cyclodiphosphate → H2O + NAD + 1-Hydroxy-2-methyl-2-butenyl 4-diphosphate  (cytosol)
   Genes: PnecC-FNE-F8_CDS_2545

281. R Tartrate carboxy lyase (rxn01285_c), EC 4.1.1.73
   H+ + Tartrate → CO2 + Glycerate  (cytosol)
   Genes: (PnecC-FNE-F8_CDS_3261 or PnecC-FNE-F8_CDS_2567) and (PnecC-FNE-F8_CDS_3261 or PnecC-FNE-F8_CDS_2567)

282. guanylate kinase (GMP:dATP) (rxn09562_c)
   dATP + GMP ⇌ GDP + dADP  (cytosol)
   Genes: PnecC-FNE-F8_CDS_2646

283. FACOAL150(anteiso) (rxn05248_c), EC 6.2.1.3
   ATP + CoA + H+ + fa4 → PPi + AMP + fa4coa  (cytosol)
   Genes: PnecC-FNE-F8_CDS_2750 or PnecC-FNE-F8_CDS_3626 or PnecC-FNE-F8_CDS_2736 or PnecC-FNE-F8_CDS_2772

284. Glycolate oxidase (rxn08655_c)
   Glycolate + Ubiquinone-8 ⇌ Glyoxalate + Ubiquinol-8  (cytosol)
   Genes: PnecC-FNE-F8_CDS_4620 and PnecC-FNE-F8_CDS_4618 and PnecC-FNE-F8_CDS_4619

285. aldehyde dehydrogenase (glyoxylate, NAD) (rxn05734_c)
   H2O + NAD + Glyoxalate ⇌ NADH + 2 H+ + Oxalate  (cytosol)
   Genes: PnecC-FNE-F8_CDS_3035 or PnecC-FNE-F8_CDS_3667

286. palmitoyl-lipoteichoic acid synthesis (n=24), linked, N-acetylglucosamine substituted (rxn10307_c), EC 2.7.8.-
   24 UDP-N-acetylglucosamine + Palmitoyllipoteichoic acid (n=24), linked, unsubstituted ⇌ 24 UDP + Palmitoyllipoteichoic acid (n=24), linked, N-acetyl-D-glucosamine  (cytosol)
   Genes: PnecC-FNE-F8_CDS_2915

287. adenylate kinase (Inorganic triphosphate) (rxn10052_c)
   AMP + H+ + Triphosphate ⇌ ADP + PPi  (cytosol)
   Genes: PnecC-FNE-F8_CDS_2861

288. isotetradecanoyl-lipoteichoic acid synthesis (n=24), linked, N-acetylglucosamine substituted (rxn10312_c), EC 2.7.8.-
   24 UDP-N-acetylglucosamine + Isotetradecanoyllipoteichoic acid (n=24), linked, unsubstituted ⇌ 24 UDP + Isotetradecanoyllipoteichoic acid (n=24), linked, N-acetyl-D-glucosamine  (cytosol)
   Genes: PnecC-FNE-F8_CDS_2915

289. FACOAL170(anteiso) (rxn05251_c), EC 6.2.1.3
   ATP + CoA + H+ + fa12 → PPi + AMP + fa12coa  (cytosol)
   Genes: PnecC-FNE-F8_CDS_2750 or PnecC-FNE-F8_CDS_3626 or PnecC-FNE-F8_CDS_2736 or PnecC-FNE-F8_CDS_2772

290. 5-methyl-trans-hex-2-enoyl-ACP:NAD+ oxidoreductase (A-specific) (rxn05439_c), EC 1.3.1.0
   NADH + H+ + 5-methyl-trans-hex-2-enoyl-ACP → NAD + 5-methyl-hexanoyl-ACP  (cytosol)
   Genes: PnecC-FNE-F8_CDS_3761

291. 5-methyl-hexanoyl-ACP:malonyl-[acyl-carrier-protein] C-acyltransferase (decarboxylating) (rxn05388_c), EC 2.3.1.0
   H+ + Malonyl-acyl-carrierprotein- + 5-methyl-hexanoyl-ACP → CO2 + ACP + 7-methyl-3-oxo-octanoyl-ACP  (cytosol)
   Genes: PnecC-FNE-F8_CDS_3549 and PnecC-FNE-F8_CDS_3545

292. 7-methyl-3-oxo-octanoyl-ACP:NADP+ oxidoreductase (rxn05389_c), EC 1.1.1.0
   NADPH + H+ + 7-methyl-3-oxo-octanoyl-ACP ⇌ NADP + 7-methyl-3-hydroxy-octanoyl-ACP  (cytosol)
   Genes: PnecC-FNE-F8_CDS_3854 or PnecC-FNE-F8_CDS_3547 or PnecC-FNE-F8_CDS_2795 or PnecC-FNE-F8_CDS_4512

293. isoheptadecanoyl-lipoteichoic acid synthesis (n=24), linked, N-acetylglucosamine substituted (rxn10310_c), EC 2.7.8.-
   24 UDP-N-acetylglucosamine + Isoheptadecanoyllipoteichoic acid (n=24), linked, unsubstituted ⇌ 24 UDP + Isoheptadecanoyllipoteichoic acid (n=24), linked, N-acetyl-D-glucosamine  (cytosol)
   Genes: PnecC-FNE-F8_CDS_2915

294. 11-methyl-trans-dodec-2-enoyl-ACP:NAD+ oxidoreductase (A-specific) (rxn05442_c), EC 1.3.1.0
   NADH + H+ + 11-methyl-trans-dodec-2-enoyl-ACP → NAD + 11-methyl-dodecanoyl-ACP  (cytosol)
   Genes: PnecC-FNE-F8_CDS_3761

295. 11-methyl-dodecanoyl-ACP:malonyl-[acyl-carrier-protein] C-acyltransferase (decarboxylating) (rxn05400_c), EC 2.3.1.0
   H+ + Malonyl-acyl-carrierprotein- + 11-methyl-dodecanoyl-ACP → CO2 + ACP + 13-methyl-3-oxo-tetra-decanoyl-ACP  (cytosol)
   Genes: PnecC-FNE-F8_CDS_3549 and PnecC-FNE-F8_CDS_3545

296. 13-methyl-3-oxo-tetra-decanoyl-ACP:NADP+ oxidoreductase (rxn05401_c), EC 1.1.1.0
   NADPH + H+ + 13-methyl-3-oxo-tetra-decanoyl-ACP ⇌ NADP + 13-methyl-3-hydroxy-tetra-decanoyl-ACP  (cytosol)
   Genes: PnecC-FNE-F8_CDS_3854 or PnecC-FNE-F8_CDS_3547 or PnecC-FNE-F8_CDS_2795 or PnecC-FNE-F8_CDS_4512

297. Lysophospholipase L2 (2-acylglycerophosphotidate, n-C14:1) (rxn08819_c), EC 3.1.1.5
   H2O + 2-tetradec-7-enoyl-sn-glycerol 3-phosphate → H+ + Glycerol-3-phosphate + tetradecenoate  (cytosol)
   Genes: PnecC-FNE-F8_CDS_3637 or PnecC-FNE-F8_CDS_4668 or PnecC-FNE-F8_CDS_4271

298. Undecaprenyl-diphospho-N-acetylmuramoyl-(N-acetylglucosamine)- (rxn03406_c), EC 6.3.1.2
   ATP + NH3 + Undecaprenyl-diphospho-N-acetylmuramoyl-(N-acetylglucosamine)-L-alanyl-D-glutamyl-L-lysyl-D-alanyl-D-alanine → ADP + Phosphate + H+ + Undecaprenyl-diphospho-N-acetylmuramoyl-(N-acetylglucosamine)-L-alanyl-D-glutaminyl-L-lysyl-D-alanyl-D-alanine  (cytosol)
   Genes: PnecC-FNE-F8_CDS_2512

299. 3-Hydroxy-2-methylpropanoate:NAD+ oxidoreductase (rxn01480_c), EC 1.1.1.31
   NAD + 3-Hydroxyisobutyrate ⇌ NADH + H+ + 3-Oxo-2-methylpropanoate  (cytosol)
   Genes: PnecC-FNE-F8_CDS_2778 or PnecC-FNE-F8_CDS_2732

300. 2-Methyl-3-oxopropanoate:NAD+ oxidoreductase (CoA-propanoylating) (rxn00671_c), EC 1.2.1.27
   NAD + CoA + 3-Oxo-2-methylpropanoate ⇌ NADH + CO2 + Propionyl-CoA  (cytosol)
   Genes: PnecC-FNE-F8_CDS_2776 or PnecC-FNE-F8_CDS_3266

301. aldehyde dehydrogenase (aminoacetaldehyde, NAD) (rxn05735_c)
   H2O + NAD + Aminoacetaldehyde → NADH + Glycine + 2 H+  (cytosol)
   Genes: PnecC-FNE-F8_CDS_3035 or PnecC-FNE-F8_CDS_3667

302. aminopeptidase (rxn12638_c)
   H2O + gly-pro-L → Glycine + H+ + L-Proline  (cytosol)
   Genes: PnecC-FNE-F8_CDS_3674 or PnecC-FNE-F8_CDS_3405 or PnecC-FNE-F8_CDS_3618

303. aminopeptidase (rxn12643_c), EC 3.4.13.18
   H2O + Ala-Leu → L-Alanine + L-Leucine  (cytosol)
   Genes: PnecC-FNE-F8_CDS_3674 or PnecC-FNE-F8_CDS_3405 or PnecC-FNE-F8_CDS_3618

304. 8-methyl-trans-non-2-enoyl-ACP:NAD+ oxidoreductase (A-specific) (rxn05447_c), EC 1.3.1.0
   NADH + H+ + 8-methyl-trans-non-2-enoyl-ACP → NAD + 8-methyl-nonanoyl-ACP  (cytosol)
   Genes: PnecC-FNE-F8_CDS_3761

305. 8-methyl-nonanoyl-ACP:malonyl-[acyl-carrier-protein] C-acyltransferase (decarboxylating) (rxn05421_c), EC 2.3.1.0
   H+ + Malonyl-acyl-carrierprotein- + 8-methyl-nonanoyl-ACP → CO2 + ACP + 10-methyl-3-oxo-undecanoyl-ACP  (cytosol)
   Genes: PnecC-FNE-F8_CDS_3549 and PnecC-FNE-F8_CDS_3545

306. 10-methyl-3-oxo-undecanoyl-ACP:NADP+ oxidoreductase (rxn05422_c), EC 1.1.1.0
   NADPH + H+ + 10-methyl-3-oxo-undecanoyl-ACP ⇌ NADP + 10-methyl-3-hydroxy-undecanoyl-ACP  (cytosol)
   Genes: PnecC-FNE-F8_CDS_3854 or PnecC-FNE-F8_CDS_3547 or PnecC-FNE-F8_CDS_2795 or PnecC-FNE-F8_CDS_4512

307. 14-methyl-trans-hexa-dec-2-enoyl-ACP:NAD+ oxidoreductase (A-specific) (rxn05438_c), EC 1.3.1.0
   NADH + H+ + 14-methyl-trans-hexa-dec-2-enoyl-ACP → NAD + 14-methyl-hexa-decanoyl-ACP  (cytosol)
   Genes: PnecC-FNE-F8_CDS_3761

308. anteisopentadecanoyl-lipoteichoic acid synthesis (n=24), linked, N-acetylglucosamine substituted (rxn10314_c), EC 2.7.8.-
   24 UDP-N-acetylglucosamine + Anteisopentadecanoyllipoteichoic acid (n=24), linked, unsubstituted ⇌ 24 UDP + Anteisopentadecanoyllipoteichoic acid (n=24), linked, N-acetyl-D-glucosamine  (cytosol)
   Genes: PnecC-FNE-F8_CDS_2915

309. Glycerone phosphate phosphohydrolase (alkaline optimum) (rxn00743_c), EC 3.1.3.1, 3.1.3.2
   H2O + Glycerone-phosphate → Phosphate + H+ + Glycerone  (cytosol)
   Genes: PnecC-FNE-F8_CDS_2931 or PnecC-FNE-F8_CDS_3231

310. 14-methyl-trans-pentadec-2-enoyl-ACP:NAD+ oxidoreductase (A-specific) (rxn05450_c), EC 1.3.1.0
   NADH + H+ + 14-methyl-trans-pentadec-2-enoyl-ACP → NAD + 14-methyl-pentadecanoyl-ACP  (cytosol)
   Genes: PnecC-FNE-F8_CDS_3761

311. isopentadecanoyl-lipoteichoic acid synthesis (n=24), linked, N-acetylglucosamine substituted (rxn10313_c), EC 2.7.8.-
   24 UDP-N-acetylglucosamine + Isopentadecanoyllipoteichoic acid (n=24), linked, unsubstituted ⇌ 24 UDP + Isopentadecanoyllipoteichoic acid (n=24), linked, N-acetyl-D-glucosamine  (cytosol)
   Genes: PnecC-FNE-F8_CDS_2915

312. Ferrocytochrome-c:oxygen oxidoreductase (rxn00058_c), EC 1.7.2.1, 1.9.3.1
   O2 + 4 H+ + 4 Cytochrome c2+ ⇌ 2 H2O + 4 Cytochrome c3+  (cytosol)
   Genes: PnecC-FNE-F8_CDS_4447 or PnecC-FNE-F8_CDS_4135 or PnecC-FNE-F8_CDS_4134 or PnecC-FNE-F8_CDS_4449 or PnecC-FNE-F8_CDS_4448 or PnecC-FNE-F8_CDS_4450 or PnecC-FNE-F8_CDS_4130

313. fumarate reductase (rxn08527_c), EC 1.3.99.1
   Fumarate + Menaquinol 8 ⇌ Succinate + Menaquinone 8  (cytosol)
   Genes: ((PnecC-FNE-F8_CDS_4650 or PnecC-FNE-F8_CDS_2475 or PnecC-FNE-F8_CDS_3459) and (PnecC-FNE-F8_CDS_3454 or PnecC-FNE-F8_CDS_4649 or PnecC-FNE-F8_CDS_2476)) or (unknown gene and PnecC-FNE-F8_CDS_2477 and unknown gene and PnecC-FNE-F8_CDS_2478 and PnecC-FNE-F8_CDS_2291 and unknown gene) or (PnecC-FNE-F8_CDS_3454 or PnecC-FNE-F8_CDS_4649 or PnecC-FNE-F8_CDS_2476)

314. fumarate reductase (rxn08528_c), EC 1.3.99.1
   Fumarate + 2-Demethylmenaquinol 8 ⇌ Succinate + 2-Demethylmenaquinone 8  (cytosol)
   Genes: ((PnecC-FNE-F8_CDS_4650 or PnecC-FNE-F8_CDS_2475 or PnecC-FNE-F8_CDS_3459) and (PnecC-FNE-F8_CDS_3454 or PnecC-FNE-F8_CDS_4649 or PnecC-FNE-F8_CDS_2476)) or (PnecC-FNE-F8_CDS_3454 or PnecC-FNE-F8_CDS_4649 or PnecC-FNE-F8_CDS_2476) or (unknown gene and PnecC-FNE-F8_CDS_2477 and unknown gene and PnecC-FNE-F8_CDS_2478 and PnecC-FNE-F8_CDS_2291 and unknown gene)

315. Glycolate oxidase (rxn08657_c)
   Glycolate + 2-Demethylmenaquinone 8 → Glyoxalate + 2-Demethylmenaquinol 8  (cytosol)
   Genes: PnecC-FNE-F8_CDS_4620 and PnecC-FNE-F8_CDS_4618 and PnecC-FNE-F8_CDS_4619

316. L-Lactate dehydrogenase (menaquinone) (rxn08793_c), EC 1.1.2.3
   L-Lactate + Menaquinone 8 → Pyruvate + Menaquinol 8  (cytosol)
   Genes: PnecC-FNE-F8_CDS_3324 or PnecC-FNE-F8_CDS_3981

317. Glycolate oxidase (rxn08656_c)
   Glycolate + Menaquinone 8 → Glyoxalate + Menaquinol 8  (cytosol)
   Genes: PnecC-FNE-F8_CDS_4620 and PnecC-FNE-F8_CDS_4618 and PnecC-FNE-F8_CDS_4619

318. dihydroorotic acid (menaquinone-8) (rxn08336_c), EC 1.3.3.1
   S-Dihydroorotate + Menaquinone 8 → Orotate + Menaquinol 8  (cytosol)
   Genes: PnecC-FNE-F8_CDS_2496

319. Acetyl-CoA:carbon-dioxide ligase (ADP-forming) (rxn06673_c), EC 6.4.1.2
   Acetyl-CoA + Carboxybiotin-carboxyl-carrier protein → Malonyl-CoA + Holo-[carboxylase]  (cytosol)
   Genes: PnecC-FNE-F8_CDS_2462 and PnecC-FNE-F8_CDS_2709

320. biotin-carboxyl-carrier-protein:carbon-dioxide ligase (ADP-forming) (rxn06672_c), EC 6.3.4.14
   ATP + H2CO3 + Holo-[carboxylase] ⇌ ADP + Phosphate + H+ + Carboxybiotin-carboxyl-carrier protein  (cytosol)
   Genes: PnecC-FNE-F8_CDS_2791 and PnecC-FNE-F8_CDS_2790 and unknown genes

321. (S)-2-methylbutanoyl-CoA:acceptor 2,3-oxidoreductase (rxn02270_c), EC 1.3.99.12
   FADH2 + Tiglyl-CoA → FAD + 2-Methylbutyryl-CoA  (cytosol)
   Genes: PnecC-FNE-F8_CDS_3342

322. (S)-2-methylbutanoyl-CoA:oxygen 2,3-oxidoreductase (rxn02268_c), EC 1.3.99.2
   O2 + 2 2-Methylbutyryl-CoA → 2 H2O + 2 Tiglyl-CoA  (cytosol)
   Genes: PnecC-FNE-F8_CDS_2783 or PnecC-FNE-F8_CDS_4337 or PnecC-FNE-F8_CDS_2780